One subsystem of Generic genome-scale metabolic model of Homo sapiens (QuantitativeBiology/ai-hackathon-humangem), a genome-scale metabolic model of Homo sapiens: 43 reactions and 81 genes.

1. unspecific monooxygenase (7,8-Epoxy-8Alpha-Hydroperoxytocopherone), EC 1.14.14.1
   H2O + 7,8-Epoxy-8Alpha-Hydroperoxytocopherone ⇌ H2O2 + 5,6-Epoxy-Alpha-Tocopheryl Quinone  (cytosol)
   Evidence: PMID 10385606
   MetaNetX MNXR103659

2. 4Alpha,5-Epoxy-8Alpha-Hydroperoxytocopherone hydrolysis
   H2O + 4Alpha,5-Epoxy-8Alpha-Hydroperoxytocopherone ⇌ H2O2 + 2,3-Epoxy-Alpha-Tocopheryl Quinone  (cytosol)
   Evidence: PMID 10385606
   MetaNetX MNXR103660

3. alpha-tocotrienol to alpha-tocotrienoxyl radical conversion
   alpha-tocotrienol + monodehydroascorbate ⇌ alpha-tocotrienoxyl radical + ascorbate  (cytosol)
   Evidence: PMID 11160563

4. leukotriene-B4 20-monooxygenase (alpha-tocotrienol), EC 1.14.14.94
   alpha-tocotrienol + H+ + NADPH + O2 → 13-hydroxy-alpha-tocotrienol + H2O + NADP+  (endoplasmic reticulum)
   Genes: CYP4F2
   Evidence: PMID 11997390, 10191290, 12368403
   MetaNetX MNXR103914

5. leukotriene-B4 20-monooxygenase (13-hydroxy-alpha-tocotrienol), EC 1.14.14.94
   13-hydroxy-alpha-tocotrienol + H+ + 2 NADPH + 2 O2 → 13-carboxy-alpha-tocotrienol + 3 H2O + 2 NADP+  (endoplasmic reticulum)
   Genes: CYP4F2
   Evidence: PMID 10191290, 11997390, 12368403, 15753130, 18182499
   MetaNetX MNXR103886
   Note: Human liver microsomes form 13'-carboxychromanols from 13'-hydroxychromanols with NADPH alone; NAD+ increases the yield (PMID:11997390, PMID:15753130). CYP4F2 oxidises omega-hydroxy fatty acids to dicarboxylic acids (PMID:18182499), but for those substrates an NAD+-dependent alcohol and aldehyde dehydrogenase route (ALDH3A2) predominates; this route has not been shown for tocopherols.

6. 3-hydroxyacyl-CoA dehydrogenase (13-carboxy-alpha-tocotrienol), EC 1.1.1.35, 1.3.3.6, 2.3.1.176, 2.3.1.16, 3.1.2.2, 4.2.1.17, 5.1.99.4, 6.2.1.-
   13-carboxy-alpha-tocotrienol + ATP + CoA + 2 H2O + NAD+ → 11-carboxy-alpha-tocotrienol + AMP + 2 H+ + NADH + PPi + propanoyl-CoA  (mitochondria)
   Genes: HADHA and HADHB

7. 3-hydroxyacyl-CoA dehydrogenase (11-carboxy-alpha-tocotrienol), EC 1.1.1.35, 1.3.1.34, 1.3.3.6, 2.3.1.16, 3.1.2.2, 3.1.2.27, 4.2.1.17, 5.1.99.4, 5.3.3.8, 6.2.1.-
   11-carboxy-alpha-tocotrienol + ATP + CoA + FAD + 2 H2O + NAD+ → 9-carboxy-alpha-tocotrienol + acetyl-CoA + AMP + FADH2 + 2 H+ + NADH + PPi  (mitochondria)
   Genes: ACADL and HADHA and HADHB
   MetaNetX MNXR205565

8. 9-carboxy-alpha-tocotrienol oxidation
   9-carboxy-alpha-tocotrienol + ATP + CoA + 2 H2O + NAD+ → 7-carboxy-alpha-tocotrienol + AMP + 2 H+ + NADH + PPi + propanoyl-CoA  (mitochondria)
   Genes: ECHS1 and (HADH or HSD17B10) and ACAA2
   Note: Acyl-CoA synthetase and thioesterase steps included in this lumped reaction have no identified enzyme; the thiolase (ACAA2) is inferred from its broad-chain mitochondrial activity.

9. 3-hydroxyacyl-CoA dehydrogenase (7-carboxy-alpha-tocotrienol), EC 1.1.1.35, 1.3.1.34, 1.3.3.6, 2.3.1.16, 3.1.2.2, 3.1.2.27, 4.2.1.17, 5.1.99.4, 5.3.3.8, 6.2.1.-
   7-carboxy-alpha-tocotrienol + ATP + CoA + FAD + 2 H2O + NAD+ + NADPH → 5-carboxy-alpha-chromanol + acetyl-CoA + AMP + FADH2 + H+ + NADH + NADP+ + PPi  (mitochondria)
   Genes: ACADL and DECR1 and (ECI1 or ECI2) and ECHS1 and (HADH or HSD17B10) and ACAA2
   Evidence: PMID 12368403
   Note: The 4-methyl-branched dienoyl intermediate is reduced by DECR1 and isomerised by ECI1/ECI2, as the saturated product (CMBHC) detected in HepG2 cells requires (PMID:12368403); activity of these enzymes on this substrate is inferred. Acyl-CoA synthetase and thioesterase steps included in this lumped reaction have no identified enzyme; the thiolase (ACAA2) is inferred from its broad-chain mitochondrial activity.

10. 3-hydroxyacyl-CoA dehydrogenase (5-carboxy-alpha-chromanol), EC 1.1.1.35, 1.3.3.6, 2.3.1.176, 2.3.1.16, 3.1.2.2, 4.2.1.17, 5.1.99.4, 6.2.1.-
   5-carboxy-alpha-chromanol + ATP + CoA + FAD + 2 H2O + NAD+ → 3-carboxy-alpha-chromanol + AMP + FADH2 + 2 H+ + NADH + PPi + propanoyl-CoA  (mitochondria)
   Genes: AMACR and ACADSB and ECHS1 and (HADH or HSD17B10) and ACAA2
   MetaNetX MNXR205568
   Note: Acyl-CoA synthetase and thioesterase steps included in this lumped reaction have no identified enzyme; the thiolase (ACAA2) is inferred from its broad-chain mitochondrial activity.

11. leukotriene-B4 20-monooxygenase (gamma-tocotrienol), EC 1.14.14.94
   gamma-tocotrienol + H+ + NADPH + O2 → 13-hydroxy-gamma-tocotrienol + H2O + NADP+  (endoplasmic reticulum)
   Genes: CYP4F2
   Evidence: PMID 11997390, 10191290, 12368403
   MetaNetX MNXR205570

12. leukotriene-B4 20-monooxygenase (13-hydroxy-gamma-tocotrienol), EC 1.14.14.94
   13-hydroxy-gamma-tocotrienol + H+ + 2 NADPH + 2 O2 → 13-carboxy-gamma-tocotrienol + 3 H2O + 2 NADP+  (endoplasmic reticulum)
   Genes: CYP4F2
   Evidence: PMID 10191290, 11997390, 12368403, 15753130, 18182499
   MetaNetX MNXR103906
   Note: Human liver microsomes form 13'-carboxychromanols from 13'-hydroxychromanols with NADPH alone; NAD+ increases the yield (PMID:11997390, PMID:15753130). CYP4F2 oxidises omega-hydroxy fatty acids to dicarboxylic acids (PMID:18182499), but for those substrates an NAD+-dependent alcohol and aldehyde dehydrogenase route (ALDH3A2) predominates; this route has not been shown for tocopherols.

13. 13-carboxy-gamma-tocotrienol oxidation
   13-carboxy-gamma-tocotrienol + ATP + CoA + 2 H2O + NAD+ → 11-carboxy-gamma-tocotrienol + AMP + 2 H+ + NADH + PPi + propanoyl-CoA  (mitochondria)
   Genes: HADHA and HADHB

14. 3-hydroxyacyl-CoA dehydrogenase (11-carboxy-gamma-tocotrienol), EC 1.1.1.35, 1.3.1.34, 1.3.3.6, 2.3.1.16, 3.1.2.2, 3.1.2.27, 4.2.1.17, 5.1.99.4, 5.3.3.8, 6.2.1.-
   11-carboxy-gamma-tocotrienol + ATP + CoA + FAD + 2 H2O + NAD+ → 9-carboxy-gamma-tocotrienol + acetyl-CoA + AMP + FADH2 + 2 H+ + NADH + PPi  (mitochondria)
   Genes: ACADL and HADHA and HADHB

15. 3-hydroxyacyl-CoA dehydrogenase (9-carboxy-gamma-tocotrienol), EC 1.1.1.35, 1.3.3.6, 2.3.1.176, 2.3.1.16, 3.1.2.2, 4.2.1.17, 5.1.99.4, 6.2.1.-
   9-carboxy-gamma-tocotrienol + ATP + CoA + 2 H2O + NAD+ → 7-carboxy-gamma-tocotrienol + AMP + 2 H+ + NADH + PPi + propanoyl-CoA  (mitochondria)
   Genes: ECHS1 and (HADH or HSD17B10) and ACAA2
   Note: Acyl-CoA synthetase and thioesterase steps included in this lumped reaction have no identified enzyme; the thiolase (ACAA2) is inferred from its broad-chain mitochondrial activity.

16. 3-hydroxyacyl-CoA dehydrogenase (7-carboxy-gamma-tocotrienol), EC 1.1.1.35, 1.3.1.34, 1.3.3.6, 2.3.1.16, 3.1.2.2, 3.1.2.27, 4.2.1.17, 5.1.99.4, 5.3.3.8, 6.2.1.-
   7-carboxy-gamma-tocotrienol + ATP + CoA + FAD + 2 H2O + NAD+ + NADPH → 5-carboxy-gamma-chromanol + acetyl-CoA + AMP + FADH2 + H+ + NADH + NADP+ + PPi  (mitochondria)
   Genes: ACADL and DECR1 and (ECI1 or ECI2) and ECHS1 and (HADH or HSD17B10) and ACAA2
   Evidence: PMID 12368403
   Note: The 4-methyl-branched dienoyl intermediate is reduced by DECR1 and isomerised by ECI1/ECI2, as the saturated product (CMBHC) detected in HepG2 cells requires (PMID:12368403); activity of these enzymes on this substrate is inferred. Acyl-CoA synthetase and thioesterase steps included in this lumped reaction have no identified enzyme; the thiolase (ACAA2) is inferred from its broad-chain mitochondrial activity.

17. 3-hydroxyacyl-CoA dehydrogenase (5-carboxy-gamma-chromanol), EC 1.1.1.35, 1.3.3.6, 2.3.1.176, 2.3.1.16, 3.1.2.2, 4.2.1.17, 5.1.99.4, 6.2.1.-
   5-carboxy-gamma-chromanol + ATP + CoA + FAD + 2 H2O + NAD+ → AMP + FADH2 + gamma-carboxyethyl-hydroxychroman + 2 H+ + NADH + PPi + propanoyl-CoA  (mitochondria)
   Genes: AMACR and ACADSB and ECHS1 and (HADH or HSD17B10) and ACAA2
   Note: Acyl-CoA synthetase and thioesterase steps included in this lumped reaction have no identified enzyme; the thiolase (ACAA2) is inferred from its broad-chain mitochondrial activity.

18. 5-nitro-gamma-tocopherol to gamma-tocopheroxyl-radical conversion
   5-nitro-gamma-tocopherol ⇌ gamma-tocopheroxyl-radical + nitrite  (cytosol)
   Evidence: PMID 11890747, 9789014
   MetaNetX MNXR103719

19. acyl-CoA oxidase (gamma-tocopheroxyl-radical), EC 1.3.3.6
   gamma-tocopheroxyl-radical + H2O ⇌ 8alpha-hydroxy-gamma-tocopherone + H+  (cytosol)
   Evidence: PMID 10385606, 11722951, 9789014
   MetaNetX MNXR103991

20. 8alpha-hydroxy-gamma-tocopherone to gamma-tocopheroxyl-radical conversion
   8alpha-hydroxy-gamma-tocopherone ⇌ gamma-tocopheroxyl-radical + hydroxide  (cytosol)
   Evidence: PMID 10385606, 9789014, 11722951
   MetaNetX MNXR103991

21. gamma-tocopheroxyl-radical to gamma-tocopherol conversion
   gamma-tocopheroxyl-radical + H+ ⇌ gamma-tocopherol  (cytosol)
   Evidence: PMID 9789014

22. 5-nitro-gamma-tocopherol hydrolysis
   5-nitro-gamma-tocopherol + H2O ⇌ gamma-tocopherol + H+ + peroxynitrite  (cytosol)
   Evidence: PMID 11890747
   MetaNetX MNXR103760

23. 8alpha-hydroxy-gamma-tocopherone to gamma-tocopheryl-quinone conversion
   8alpha-hydroxy-gamma-tocopherone ⇌ gamma-tocopheryl-quinone  (cytosol)
   Evidence: PMID 9789014, 11722951
   MetaNetX MNXR103866

24. nitrosoperoxycarbonate decarboxylation
   nitrosoperoxycarbonate → CO2 + peroxynitrite  (cytosol)
   Evidence: PMID 9425126
   MetaNetX MNXR103696

25. leukotriene-B4 20-monooxygenase (gamma-tocopherol), EC 1.14.14.94
   gamma-tocopherol + H+ + NADPH + O2 → 13-hydroxy-gamma-tocopherol + H2O + NADP+  (endoplasmic reticulum)
   Genes: CYP4F2
   Evidence: PMID 11997390
   Rhea 45113, 45112; MetaNetX MNXR206550

26. leukotriene-B4 20-monooxygenase (13-hydroxy-gamma-tocopherol), EC 1.14.14.94
   13-hydroxy-gamma-tocopherol + H+ + 2 NADPH + 2 O2 → 13-carboxy-gamma-tocopherol + 3 H2O + 2 NADP+  (endoplasmic reticulum)
   Genes: CYP4F2
   Evidence: PMID 11997390, 15753130, 18182499
   MetaNetX MNXR103666
   Note: Human liver microsomes form 13'-carboxychromanols from 13'-hydroxychromanols with NADPH alone; NAD+ increases the yield (PMID:11997390, PMID:15753130). CYP4F2 oxidises omega-hydroxy fatty acids to dicarboxylic acids (PMID:18182499), but for those substrates an NAD+-dependent alcohol and aldehyde dehydrogenase route (ALDH3A2) predominates; this route has not been shown for tocopherols.

27. 13-carboxy-gamma-tocopherol oxidation
   13-carboxy-gamma-tocopherol + ATP + CoA + FAD + 2 H2O + NAD+ → 11-carboxy-gamma-chromanol + AMP + FADH2 + 2 H+ + NADH + PPi + propanoyl-CoA  (mitochondria)
   Genes: ACADL and HADHA and HADHB
   MetaNetX MNXR205580
   Note: C12' of 13'-carboxy-tocopherol is a stereocentre; its configuration after CYP4F2 omega-hydroxylation is not known, so whether AMACR is needed in this round is not known.

28. 3-hydroxyacyl-CoA dehydrogenase (11-carboxy-gamma-chromanol), EC 1.1.1.35, 1.3.3.6, 2.3.1.176, 2.3.1.16, 3.1.2.2, 4.2.1.17, 5.1.99.4, 6.2.1.-
   11-carboxy-gamma-chromanol + ATP + CoA + FAD + 2 H2O + NAD+ → 9-carboxy-gamma-chromanol + acetyl-CoA + AMP + FADH2 + 2 H+ + NADH + PPi  (mitochondria)
   Genes: ACADL and HADHA and HADHB

29. 3-hydroxyacyl-CoA dehydrogenase (9-carboxy-gamma-chromanol), EC 1.1.1.35, 1.3.3.6, 2.3.1.176, 2.3.1.16, 3.1.2.2, 4.2.1.17, 5.1.99.4, 6.2.1.-
   9-carboxy-gamma-chromanol + ATP + CoA + FAD + 2 H2O + NAD+ → 7-carboxy-gamma-chromanol + AMP + FADH2 + 2 H+ + NADH + PPi + propanoyl-CoA  (mitochondria)
   Genes: AMACR and ACADL and ECHS1 and (HADH or HSD17B10) and ACAA2
   Note: Acyl-CoA synthetase and thioesterase steps included in this lumped reaction have no identified enzyme; the thiolase (ACAA2) is inferred from its broad-chain mitochondrial activity.

30. 3-hydroxyacyl-CoA dehydrogenase (7-carboxy-gamma-chromanol), EC 1.1.1.35, 1.3.3.6, 2.3.1.176, 2.3.1.16, 3.1.2.2, 4.2.1.17, 5.1.99.4, 6.2.1.-
   7-carboxy-gamma-chromanol + ATP + CoA + FAD + 2 H2O + NAD+ → 5-carboxy-gamma-chromanol + acetyl-CoA + AMP + FADH2 + 2 H+ + NADH + PPi  (mitochondria)
   Genes: ACADL and ECHS1 and (HADH or HSD17B10) and ACAA2
   Note: Acyl-CoA synthetase and thioesterase steps included in this lumped reaction have no identified enzyme; the thiolase (ACAA2) is inferred from its broad-chain mitochondrial activity.

31. leukotriene-B4 20-monooxygenase (alpha-tocopherol), EC 1.14.14.94
   alpha-tocopherol + H+ + NADPH + O2 → 13-hydroxy-alpha-tocopherol + H2O + NADP+  (endoplasmic reticulum)
   Genes: CYP4F2
   Evidence: PMID 11997390
   MetaNetX MNXR146285

32. leukotriene-B4 20-monooxygenase (13-hydroxy-alpha-tocopherol), EC 1.14.14.94
   13-hydroxy-alpha-tocopherol + H+ + 2 NADPH + 2 O2 → 13-carboxy-alpha-tocopherol + 3 H2O + 2 NADP+  (endoplasmic reticulum)
   Genes: CYP4F2
   Evidence: PMID 11997390, 15753130, 18182499
   MetaNetX MNXR103662
   Note: Human liver microsomes form 13'-carboxychromanols from 13'-hydroxychromanols with NADPH alone; NAD+ increases the yield (PMID:11997390, PMID:15753130). CYP4F2 oxidises omega-hydroxy fatty acids to dicarboxylic acids (PMID:18182499), but for those substrates an NAD+-dependent alcohol and aldehyde dehydrogenase route (ALDH3A2) predominates; this route has not been shown for tocopherols.

33. 13-carboxy-alpha-tocopherol oxidation
   13-carboxy-alpha-tocopherol + ATP + CoA + FAD + 2 H2O + NAD+ → 11-carboxy-alpha-chromanol + AMP + FADH2 + 2 H+ + NADH + PPi + propanoyl-CoA  (mitochondria)
   Genes: ACADL and HADHA and HADHB
   MetaNetX MNXR205585
   Note: C12' of 13'-carboxy-tocopherol is a stereocentre; its configuration after CYP4F2 omega-hydroxylation is not known, so whether AMACR is needed in this round is not known.

34. 3-hydroxyacyl-CoA dehydrogenase (11-carboxy-alpha-chromanol), EC 1.1.1.35, 1.3.3.6, 2.3.1.176, 2.3.1.16, 3.1.2.2, 4.2.1.17, 5.1.99.4, 6.2.1.-
   11-carboxy-alpha-chromanol + ATP + CoA + FAD + 2 H2O + NAD+ → 9-carboxy-alpha-chromanol + acetyl-CoA + AMP + FADH2 + 2 H+ + NADH + PPi  (mitochondria)
   Genes: ACADL and HADHA and HADHB
   MetaNetX MNXR205586

35. 3-hydroxyacyl-CoA dehydrogenase (9-carboxy-alpha-chromanol), EC 1.1.1.35, 1.3.3.6, 2.3.1.176, 2.3.1.16, 3.1.2.2, 4.2.1.17, 5.1.99.4, 6.2.1.-
   9-carboxy-alpha-chromanol + ATP + CoA + FAD + 2 H2O + NAD+ → 7-carboxy-alpha-chromanol + AMP + FADH2 + 2 H+ + NADH + PPi + propanoyl-CoA  (mitochondria)
   Genes: AMACR and ACADL and ECHS1 and (HADH or HSD17B10) and ACAA2
   MetaNetX MNXR205587
   Note: Acyl-CoA synthetase and thioesterase steps included in this lumped reaction have no identified enzyme; the thiolase (ACAA2) is inferred from its broad-chain mitochondrial activity.

36. 7-carboxy-alpha-chromanol oxidation
   7-carboxy-alpha-chromanol + ATP + CoA + FAD + 2 H2O + NAD+ → 5-carboxy-alpha-chromanol + acetyl-CoA + AMP + FADH2 + 2 H+ + NADH + PPi  (mitochondria)
   Genes: ACADL and ECHS1 and (HADH or HSD17B10) and ACAA2
   MetaNetX MNXR205588
   Note: Acyl-CoA synthetase and thioesterase steps included in this lumped reaction have no identified enzyme; the thiolase (ACAA2) is inferred from its broad-chain mitochondrial activity.

37. 8alpha-hydroxytocopherone to alpha-tocopheryl quinone conversion
   8alpha-hydroxytocopherone ⇌ alpha-tocopheryl quinone  (cytosol)
   Evidence: PMID 10385606, 10385606
   MetaNetX MNXR103658

38. alpha-tocopheryl quinone reduction
   alpha-tocopheryl quinone + H+ + NADPH → alpha-tocopheryl hydroquinone + NADP+  (cytosol)
   Genes: CBR1 or NQO1
   Evidence: PMID 9223282, 7005231, 16569397
   MetaNetX MNXR103652

39. NADH:ubiquinone oxidoreductase (alpha-tocopheryl quinone), EC 7.1.1.2
   alpha-tocopheryl quinone [cytosol] + 5 H+ [mitochondria] + NADH [mitochondria] → alpha-tocopheryl hydroquinone [cytosol] + 4 H+ [inner mitochondria] + NAD+ [mitochondria]
   Genes: NDUFAB1 and NDUFS1 and NDUFB4 and NDUFB2 and NDUFB7 and NDUFC1 and NDUFS8 and NDUFS7 and NDUFB3 and NDUFA8 and NDUFA1 and NDUFA5 and NDUFA10 and NDUFA2 and NDUFB5 and NDUFA9 and NDUFB10 and NDUFS6 and NDUFB11 and NDUFB9 and NDUFC2 and NDUFS2 and NDUFV3 and NDUFS4 and NDUFB6 and NDUFB8 and NDUFV1 and NDUFS5 and NDUFA3 and NDUFA11 and NDUFV2 and NDUFB1 and NDUFA12 and NDUFA6 and NDUFA13 and COXFA4 and MT-ND6 and MT-ND2 and MT-ND5 and MT-ND3 and MT-ND4 and MT-ND1 and MT-ND4L and NDUFS3 and NDUFA7
   Evidence: PMID 16569397
   MetaNetX MNXR103652

40. glucuronosyltransferase (gamma-carboxyethyl-hydroxychroman), EC 2.4.1.17
   gamma-carboxyethyl-hydroxychroman + UDP-glucuronate → gamma-CEHC-glucuronide + UDP  (cytosol)
   Genes: UGT2B10 or UGT2A3 or UGT2B28 or UGT3A1 or UGT2B4 or UGT1A6 or UGT3A2 or UGT2B7 or UGT2A1 or UGT2B15 or UGT2B17 or UGT2B11 or UGT1A5 or UGT1A9 or UGT1A1 or UGT1A8 or UGT1A10 or UGT1A3 or UGT1A7 or UGT1A4
   Evidence: PMID 10191290
   MetaNetX MNXR103668

41. klotho (gamma-CEHC-glucuronide), EC 3.2.1.31
   gamma-CEHC-glucuronide + H2O ⇌ gamma-carboxyethyl-hydroxychroman + glucuronate + H+  (cytosol)
   Genes: KL
   Evidence: PMID 10191290, 10191290

42. glucuronosyltransferase (3-carboxy-alpha-chromanol), EC 2.4.1.17
   3-carboxy-alpha-chromanol + UDP-glucuronate → alpha-CEHC-glucuronide + UDP  (cytosol)
   Genes: UGT2B10 or UGT2A3 or UGT2B28 or UGT3A1 or UGT2B4 or UGT1A6 or UGT3A2 or UGT2B7 or UGT2A1 or UGT2B15 or UGT2B17 or UGT2B11 or UGT1A5 or UGT1A9 or UGT1A1 or UGT1A8 or UGT1A10 or UGT1A3 or UGT1A7 or UGT1A4
   Evidence: PMID 10191290
   MetaNetX MNXR143336

43. klotho (alpha-CEHC-glucuronide), EC 3.2.1.31
   alpha-CEHC-glucuronide + H2O → 3-carboxy-alpha-chromanol + glucuronate + H+  (cytosol)
   Genes: KL
   Evidence: PMID 10191290, 11818531, 11087858, 10690708

Genes: CBR1, NQO1, CYP4F2, HADHA, HADHB, ACADL, ECHS1, HADH, HSD17B10, ACAA2, DECR1, ECI1, ECI2, AMACR, ACADSB, UGT2B10, UGT2A3, UGT2B28, UGT3A1, UGT2B4, UGT1A6, UGT3A2, UGT2B7, UGT2A1, UGT2B15, UGT2B17, UGT2B11, UGT1A5, UGT1A9, UGT1A1, UGT1A8, UGT1A10, UGT1A3, UGT1A7, UGT1A4, KL, NDUFAB1, NDUFS1, NDUFB4, NDUFB2, NDUFB7, NDUFC1, NDUFS8, NDUFS7, NDUFB3, NDUFA8, NDUFA1, NDUFA5, NDUFA10, NDUFA2, NDUFB5, NDUFA9, NDUFB10, NDUFS6, NDUFB11, NDUFB9, NDUFC2, NDUFS2, NDUFV3, NDUFS4, NDUFB6, NDUFB8, NDUFV1, NDUFS5, NDUFA3, NDUFA11, NDUFV2, NDUFB1, NDUFA12, NDUFA6, NDUFA13, COXFA4, MT-ND6, MT-ND2, MT-ND5, MT-ND3, MT-ND4, MT-ND1, MT-ND4L, NDUFS3, NDUFA7

Subsystem: Vitamin E metabolism